One subsystem of GCA_900447045.1 (dienerlab/2026_strain_course), a genome-scale metabolic model of an organism or community that the file does not name: 21 reactions and 4 genes.

- ATP + CoA + Succinate ⇌ Phosphate + ADP + Succinyl-CoA in the cytosol. Succinate:CoA ligase (ADP-forming) (EC 6.2.1.5), no gene assigned. KEGG R00405; MetaNetX MNXR104635.
- L-Malate ⇌ H2O + Fumarate in the cytosol. (S)-malate hydro-lyase (fumarate-forming) (EC 4.2.1.2), encoded by UAWH01000015_1_204. KEGG R01082; MetaNetX MNXR99705.
- Citrate ⇌ Isocitrate in the cytosol. citrate hydroxymutase (EC 4.2.1.3), encoded by UAWH01000017_1_59. KEGG R01324; MetaNetX MNXR95384.
- NADP + Isocitrate → CO2 + NADPH + 2-Oxoglutarate in the cytosol. Isocitrate:NADP+ oxidoreductase (decarboxylating) (EC 1.1.1.42), encoded by UAWH01000005_1_686. KEGG R00267; MetaNetX MNXR100781.
- NADP + Isocitrate ⇌ H+ + NADPH + Oxalosuccinate in the cytosol. Isocitrate:NADP+ oxidoreductase (decarboxylating) (EC 1.1.1.42), encoded by UAWH01000005_1_686. KEGG R01899; MetaNetX MNXR105340.
- H+ + Oxalosuccinate → CO2 + 2-Oxoglutarate in the cytosol. oxalosuccinate carboxy-lyase (2-oxoglutarate-forming) (EC 1.1.1.42), encoded by UAWH01000005_1_686. KEGG R00268; MetaNetX MNXR105305.
- NADP + D-threo-Isocitric acid ⇌ H+ + NADPH + Oxalosuccinate in the cytosol. Isocitrate:NADP+ oxidoreductase (EC 1.1.1.42), encoded by UAWH01000005_1_686.
- NADP + D-erythro-Isocitric acid ⇌ H+ + NADPH + Oxalosuccinate in the cytosol. Isocitrate:NADP+ oxidoreductase (EC 1.1.1.42), encoded by UAWH01000005_1_686.
- Isocitrate ⇌ H2O + cis-Aconitate in the cytosol. isocitrate hydro-lyase (cis-aconitate-forming) (EC 4.2.1.3), encoded by UAWH01000017_1_59. KEGG R01900; MetaNetX MNXR95387.
- Citrate ⇌ H2O + cis-Aconitate in the cytosol. citrate hydro-lyase (cis-aconitate-forming) (EC 4.2.1.3), encoded by UAWH01000017_1_59. KEGG R01325; MetaNetX MNXR95386.
- D-threo-Isocitric acid ⇌ H2O + cis-Aconitate in the cytosol. isocitrate hydro-lyase (cis-aconitate-forming) (EC 4.2.1.3), encoded by UAWH01000017_1_59.
- D-erythro-Isocitric acid ⇌ H2O + cis-Aconitate in the cytosol. isocitrate hydro-lyase (cis-aconitate-forming) (EC 4.2.1.3), encoded by UAWH01000017_1_59.
- H+ + ATP + CoA + Itaconate ⇌ Phosphate + ADP + Itaconyl-CoA in the cytosol. Itaconate:CoA ligase (ADP-forming) (EC 6.2.1.5), no gene assigned. KEGG R02404; MetaNetX MNXR100884.
- Citrate ⇌ D-threo-Isocitric acid in the cytosol. citrate hydroxymutase (EC 4.2.1.3), encoded by UAWH01000017_1_59.
- NADP + D-threo-Isocitric acid → CO2 + NADPH + 2-Oxoglutarate in the cytosol. Isocitrate:NADP+ oxidoreductase (decarboxylating) (EC 1.1.1.42), encoded by UAWH01000005_1_686.
- Citrate ⇌ D-erythro-Isocitric acid in the cytosol. citrate hydroxymutase (EC 4.2.1.3), encoded by UAWH01000017_1_59.
- NADP + D-erythro-Isocitric acid → CO2 + NADPH + 2-Oxoglutarate in the cytosol. Isocitrate:NADP+ oxidoreductase (decarboxylating) (EC 1.1.1.42), encoded by UAWH01000005_1_686.
- Pyruvate + ATP + H2CO3 → Phosphate + H+ + ADP + Oxaloacetate in the cytosol. Pyruvate:carbon-dioxide ligase (ADP-forming) (EC 6.4.1.1), encoded by UAWH01000014_1_368. KEGG R00344; MetaNetX MNXR102391.
- H+ + CO2 + Acetyl-CoA + 2 Reducedferredoxin ⇌ Pyruvate + CoA + 2 Oxidizedferredoxin in the cytosol. pyruvate ferredoxin oxidoreductase (EC 1.2.7.1), no gene assigned.
- 2 H+ + Pyruvate + CoA + FMN → CO2 + Acetyl-CoA + FMNH2 in the cytosol. PDH2 (EC 1.2.7.1), no gene assigned.
- CoA + 2-Oxobutyrate + 2 Oxidizedferredoxin → H+ + CO2 + Propionyl-CoA + 2 Reducedferredoxin in the cytosol. 2-oxobutanoate:ferredoxin 2-oxidoreductase (CoA-propionylating) (EC 1.2.7.1), no gene assigned.

Genes: UAWH01000005_1_686, UAWH01000014_1_368, UAWH01000015_1_204, UAWH01000017_1_59

Subsystem: reductive TCA cycle I